One subsystem of AGORA2 Escherichia coli KTE91, a genome-scale metabolic model of Escherichia coli KTE91, version 2.01: 16 reactions and 18 genes.

1. ATP:2-deoxy-5-hydroxymethylcytidine-5-diphosphate phosphotransferase
   2-Deoxy-5-hydroxymethylcytidine-5-diphosphate + ATP <-> 2-Deoxy-5-hydroxymethylcytidine-5-triphosphate + ADP  (cytosol)
   Genes: WP_000963837.1

2. Cytosine Deaminase, EC 3.5.4.1
   cytosine + H2O + H+ -> Ammonium + uracil  (cytosol)
   Genes: A1WA_RS21670 or WP_001299008.1
   Rhea 20608; KEGG R00974; MetaNetX MNXR96927

3. Pyrimidine-Nucleoside Phosphorylase (Uracil), EC 2.4.2.2, 2.4.2.3
   phosphate + Uridine <-> alpha-D-Ribose 1-phosphate + uracil  (cytosol)
   Genes: WP_000045180.1 or A1WA_RS03805
   Rhea 24391; KEGG R01876; MetaNetX MNXR103377

4. dCTP aminohydrolase (dUMP-forming)
   dCTP + 2 H2O -> dUMP + Ammonium + Diphosphate  (cytosol)
   Genes: A1WA_RS12440 or WP_000553555.1
   MetaNetX MNXR93919

5. 5-Nucleotidase (dUMP), EC 3.1.3.5, 3.1.3.89
   dUMP + H2O -> Deoxyuridine + phosphate  (cytosol)
   Genes: A1WA_RS20995 or A1WA_RS09575
   Rhea 29358; KEGG R02102; MetaNetX MNXR102028

6. Dihydropyrimidinase (5, 6-Dihydrouracil), EC 3.5.2.2
   5,6-dihydrouracil + H2O -> N-carbamoyl-beta-alaninate + H+  (cytosol)
   Genes: A1WA_RS02180
   Rhea 16124; KEGG R02269; MetaNetX MNXR97432

7. Dihydropyrimidinase (Dihydrothymine), EC 3.5.2.2
   5,6-dihydrothymine + H2O -> 3-Ureidoisobutyrate + H+  (cytosol)
   Genes: A1WA_RS02180
   MetaNetX MNXR97433

8. DUTP Diphosphatase, EC 3.6.1.-, 3.6.1.23, 3.6.1.9
   dUTP + H2O -> dUMP + H+ + Diphosphate  (cytosol)
   Genes: (A1WA_RS04835 or WP_000976070.1) or (WP_001305111.1 or WP_000892317.1 or A1WA_RS07565)
   Rhea 10251; KEGG R02100; MetaNetX MNXR97822

9. 5-Methylcytosine aminohydrolase, EC 3.5.4.1
   5-Methylcytosine + H2O + H+ -> Ammonium + Thymine  (cytosol)
   Genes: WP_001299008.1 or A1WA_RS21670
   MetaNetX MNXR83288

10. Thymidine Phosphorylase, EC 2.4.2.2, 2.4.2.4
   phosphate + Thymidine <-> 2-Deoxy-D-ribose 1-phosphate + Thymine  (cytosol)
   Genes: WP_000477811.1 or A1WA_RS01065
   KEGG R01570; MetaNetX MNXR104887

11. 5-Nucleotidase (UMP), EC 3.1.3.5
   H2O + UMP -> phosphate + Uridine  (cytosol)
   Genes: A1WA_RS20995
   Rhea 29362; KEGG R00963; MetaNetX MNXR102032

12. 5-Nucleotidase (dCMP), EC 3.1.3.5, 3.1.3.89
   dCMP + H2O -> Deoxycytidine + phosphate  (cytosol)
   Genes: A1WA_RS20995
   Rhea 29366; KEGG R01664; MetaNetX MNXR102033

13. Deoxycytidine Deaminase, EC 3.5.4.5
   Deoxycytidine + H2O + H+ -> Deoxyuridine + Ammonium  (cytosol)
   Genes: (A1WA_RS12440 or WP_000553555.1) or A1WA_RS20755
   Rhea 13436; KEGG R02485; MetaNetX MNXR97207

14. 5-Nucleotidase (CMP), EC 3.1.3.5, 3.1.3.91
   CMP + H2O -> Cytidine + phosphate  (cytosol)
   Genes: A1WA_RS20995
   Rhea 29370; KEGG R00511; MetaNetX MNXR102034

15. Cytidine Deaminase, EC 3.5.4.5
   Cytidine + H2O + H+ -> Ammonium + Uridine  (cytosol)
   Genes: (A1WA_RS12440 or WP_000553555.1) or A1WA_RS20755
   Rhea 16072; KEGG R01878; MetaNetX MNXR97039

16. 5-Nucleotidase (dTMP), EC 3.1.3.35, 3.1.3.5, 3.1.3.89
   dTMP + H2O -> phosphate + Thymidine  (cytosol)
   Genes: A1WA_RS20995
   Rhea 11083; KEGG R01569; MetaNetX MNXR102035

Genes: WP_000963837.1, A1WA_RS21670, WP_001299008.1, A1WA_RS12440, WP_000553555.1, A1WA_RS20755, A1WA_RS02180, A1WA_RS04835, WP_000976070.1, WP_001305111.1, WP_000892317.1, A1WA_RS07565, A1WA_RS20995, A1WA_RS09575, WP_000045180.1, A1WA_RS03805, WP_000477811.1, A1WA_RS01065

Subsystem: Pyrimidine catabolism